Lactobacillus rhamnosus strain Lr108 (Tjmoutinho/Lactobacillus): Valine, leucine and isoleucine degradation
Organism: Lacticaseibacillus rhamnosus
4 reactions and 3 genes.
The model file names no subsystems; reactions are grouped by the subsystem or pathway that their identifiers have in BiGG, VMH, KEGG or MetaCyc, so a group may be only a fragment of its pathway.

reaction | equation | compartment | EC | gene rule | PMID
L-Isoleucine:2-oxoglutarate aminotransferase | 2-Oxoglutarate + L-Isoleucine <=> L-Glutamate + 3MOP | cytosol | 2.6.1.42 | 47715__SBML_DOT^SBML_DOT__peg_._1019 | -
L-Valine:2-oxoglutarate aminotransferase | 2-Oxoglutarate + L-Valine <=> L-Glutamate + 3-Methyl-2-oxobutanoate | cytosol | 2.6.1.42, 2.6.1.6 | 47715__SBML_DOT^SBML_DOT__peg_._1019 | -
L-Leucine:2-oxoglutarate aminotransferase | 2-Oxoglutarate + L-Leucine <=> L-Glutamate + 4MOP | cytosol | 2.6.1.42, 2.6.1.6, 2.6.1.67 | 47715__SBML_DOT^SBML_DOT__peg_._1019 | -
acetyl-CoA:propanoyl-CoA 2-C-acetyltransferase | Acetyl-CoA + Propionyl-CoA <=> CoA + 2-Methylacetoacetyl-CoA | cytosol | 2.3.1.16, 2.3.1.9 | 47715__SBML_DOT^SBML_DOT__peg_._592 or 47715__SBML_DOT^SBML_DOT__peg_._806 | -